Nucleotide interconversion in Ureibacillus thermosphaericus str. Thermo-BF
Subsystem of AGORA 1.03 Ureibacillus thermosphaericus str. Thermo-BF, a genome-scale metabolic model of Ureibacillus thermosphaericus str. Thermo-BF. It holds 54 reactions and 28 genes.

1. deoxycytidine kinase (ADAD)
   ATP + Deoxycytidine <=> ADP + dCMP + H+  (cytosol)

2. Cytidylate Kinase (dCMP) (CYTK2), EC 2.7.4.13, 2.7.4.14, 2.7.4.25
   ATP + dCMP <=> ADP + dCDP  (cytosol)
   Genes: g.24961.CDS.112

3. adenylate kinase (dCTP) (ADK8)
   AMP + dCTP <=> ADP + dCDP  (cytosol)
   Genes: 1160707.3.peg.2535

4. Nucleoside-Diphosphate Kinase (ATP:dCDP) (NDPK7), EC 2.7.4.6
   ATP + dCDP <=> ADP + dCTP  (cytosol)
   Genes: g.24961.CDS.631

5. Adenylate Kinase (ADK1), EC 2.7.4.3
   AMP + ATP <=> 2 ADP  (cytosol)
   Genes: 1160707.3.peg.2535

6. Adentylate Kinase (GTP) (ADK3), EC 2.7.4.10, 2.7.4.4
   AMP + GTP <=> ADP + GDP  (cytosol)
   Genes: 1160707.3.peg.2535

7. Adenylate Cyclase (ADNCYC), EC 4.6.1.1
   ATP => 3,5-cyclic AMP(1-) + Diphosphate  (cytosol)
   Genes: g.24961.CDS.1822 or g.24961.CDS.1822

8. Adenosine Kinase (ADNK1), EC 2.7.1.20, 2.7.1.74
   Adenosine + ATP => ADP + AMP + H+  (cytosol)
   Genes: g.24961.CDS.609

9. ADPribose Diphosphatase (ADPRDP), EC 3.6.1.13
   ADPribose + H2O => AMP + 2 H+ + alpha-D-Ribose 5-phosphate  (cytosol)
   Genes: g.24961.CDS.958

10. Adenylyl-Selenate Kinase (ADSELK), EC 2.7.1.25
   Adenylylselenate + ATP => 3-Phosphoadenylylselenate + ADP + H+  (cytosol)
   Genes: 1160707.3.peg.2423

11. Adenylyl-Sulfate Kinase (ADSK), EC 2.7.1.25
   5-adenylyl sulfate(2-) + ATP => ADP + H+ + Phosphoadenosine phosphosulfate  (cytosol)
   Genes: 1160707.3.peg.2423

12. Adenylosuccinate Synthase (ADSS), EC 6.3.4.4
   L-aspartate(1-) + GTP + IMP => N6-(1,2-Dicarboxyethyl)-AMP + GDP + 2 H+ + phosphate  (cytosol)
   Genes: 1160707.3.peg.2069

13. 3, 5-Bisphosphate Nucleotidase (BPNT), EC 3.1.3.7, 3.1.3.97
   H2O + adenosine 3,5-bismonophosphate(4-) => AMP + phosphate  (cytosol)
   Genes: unknown gene

14. Cytidylate Kinase (CMP) (CYTK1), EC 2.7.4.14, 2.7.4.25
   ATP + CMP <=> ADP + CDP  (cytosol)
   Genes: g.24961.CDS.112

15. adenylate kinase (CTP) (ADK5)
   AMP + CTP <=> ADP + CDP  (cytosol)
   Genes: 1160707.3.peg.2535

16. Nucleoside-Diphosphate Kinase (ATP:CDP) (NDPK3), EC 2.7.4.6
   ATP + CDP <=> ADP + CTP  (cytosol)
   Genes: g.24961.CDS.631

17. Ribonucleoside-Diphosphate Reductase (CDP) (RNDR3), EC 1.17.4.1
   CDP + Reduced thioredoxin => dCDP + H2O + Oxidized thioredoxin  (cytosol)
   Genes: g.24961.CDS.2487 and g.24961.CDS.2468 and g.24961.CDS.2256

18. Deoxyuridine Kinase (ATP:Deoxyuridine) (DURIK1), EC 2.7.1.145, 2.7.1.21
   ATP + Deoxyuridine => ADP + dUMP + H+  (cytosol)
   Genes: g.24961.CDS.300

19. Thymidylate Synthase (TMDS), EC 2.1.1.45
   dUMP + 5,10-Methylenetetrahydrofolate => 7,8-Dihydrofolate + dTMP  (cytosol)
   Genes: g.24961.CDS.2715

20. DTMP Kinase (DTMPK), EC 2.7.4.12, 2.7.4.13, 2.7.4.9
   ATP + dTMP => ADP + dTDP  (cytosol)
   Genes: g.24961.CDS.2476

21. adenylate kinase (dTTP) (ADK10)
   AMP + dTTP <=> ADP + dTDP  (cytosol)
   Genes: 1160707.3.peg.2535

22. Nucleoside-Diphosphate Kinase (ATP:dTDP) (NDPK4), EC 2.7.4.6
   ATP + dTDP <=> ADP + dTTP  (cytosol)
   Genes: g.24961.CDS.631

23. ATP:dUMP Phosphotransferase (URIDK3)
   ATP + dUMP <=> ADP + dUDP  (cytosol)
   Genes: g.24961.CDS.790 or g.24961.CDS.876

24. adenylate kinase (dUTP) (ADK11)
   AMP + dUTP <=> ADP + dUDP  (cytosol)
   Genes: 1160707.3.peg.2535

25. Nucleoside-Diphosphate Kinase (ATP:dUDP) (NDPK6), EC 2.7.4.6
   ATP + dUDP <=> ADP + dUTP  (cytosol)
   Genes: g.24961.CDS.631

26. Deoxyuridine Phosphorylase (DURIPP), EC 2.4.2.1, 2.4.2.2, 2.4.2.3
   Deoxyuridine + phosphate <=> 2-Deoxy-D-ribose 1-phosphate + uracil  (cytosol)
   Genes: g.24961.CDS.2133 or g.24961.CDS.238

27. IMP Dehydrogenase (IMPD), EC 1.1.1.205
   H2O + IMP + NAD+ => H+ + NADH + Xanthosine 5-phosphate  (cytosol)
   Genes: 1160707.3.peg.2684

28. GMP Synthase (GMPS2), EC 6.3.5.2
   ATP + L-glutamine + H2O + Xanthosine 5-phosphate => AMP + L-glutamate(1-) + GMP + 2 H+ + Diphosphate  (cytosol)
   Genes: 1160707.3.peg.2119

29. Guanylate Kinase (GMP:ATP) (GK1), EC 2.7.4.8
   ATP + GMP <=> ADP + GDP  (cytosol)
   Genes: g.24961.CDS.876 or g.24961.CDS.876

30. guanylate kinase (GMPdATP) (GK2), EC 2.7.4.8
   dATP + GMP <=> dADP + GDP  (cytosol)
   Genes: g.24961.CDS.876

31. adenylate kinase (dATP) (ADK7)
   AMP + dATP <=> ADP + dADP  (cytosol)
   Genes: 1160707.3.peg.2535

32. Nucleoside-Diphosphate Kinase (ATP:dADP) (NDPK8), EC 2.7.4.6
   ATP + dADP <=> ADP + dATP  (cytosol)
   Genes: g.24961.CDS.631

33. ATP:AMP Phosphotransferase Ec:2.7.4.11 (r0345)
   ATP + dAMP(2-) <=> ADP + dADP  (cytosol)
   Genes: g.24961.CDS.2148

34. Nucleoside-Diphosphate Kinase (ATP:GDP) (NDPK1), EC 2.7.4.6
   ATP + GDP <=> ADP + GTP  (cytosol)
   Genes: g.24961.CDS.631

35. Nucleoside-Diphosphate Kinase (ATP:UDP) (NDPK2), EC 2.7.4.6
   ATP + UDP <=> ADP + UTP  (cytosol)
   Genes: 1160707.3.peg.211

36. CTP Synthase (NH3) (CTPS1), EC 6.3.4.2
   ATP + Ammonium + UTP => ADP + CTP + 2 H+ + phosphate  (cytosol)
   Genes: g.24961.CDS.334 or g.24961.CDS.1335

37. Uridine triphosphate:AMP phosphotransferase (UTPATPT)
   AMP + UTP <=> ADP + UDP  (cytosol)
   Genes: 1160707.3.peg.2535

38. Purine-Nucleoside Phosphorylase (Adenosine) (PUNP1), EC 2.4.2.1
   Adenosine + phosphate <=> Adenine + alpha-D-Ribose 1-phosphate  (cytosol)
   Genes: g.24961.CDS.2133

39. adenine deaminase (ADD), EC 3.5.4.2
   Adenine + H2O + H+ => Hypoxanthine + Ammonium  (cytosol)
   Genes: g.24961.CDS.1468

40. Purine-Nucleoside Phosphorylase (Xanthosine) (PUNP7), EC 2.4.2.-, 2.4.2.1
   phosphate + xanthosine <=> alpha-D-Ribose 1-phosphate + Xanthine  (cytosol)
   Genes: g.24961.CDS.2133

41. Ribonucleoside-Diphosphate Reductase (ADP) (RNDR1), EC 1.17.4.1
   ADP + Reduced thioredoxin => dADP + H2O + Oxidized thioredoxin  (cytosol)
   Genes: g.24961.CDS.2256 and g.24961.CDS.2487 and g.24961.CDS.2468

42. Ribonucleoside-Diphosphate Reductase (GDP) (RNDR2), EC 1.17.4.1
   GDP + Reduced thioredoxin => dGDP + H2O + Oxidized thioredoxin  (cytosol)
   Genes: g.24961.CDS.2468 and g.24961.CDS.2487 and g.24961.CDS.2256

43. adenylate kinase (dGTP) (ADK9)
   AMP + dGTP <=> ADP + dGDP  (cytosol)
   Genes: 1160707.3.peg.2535

44. Deoxyguanylate Kinase (dGMP:ATP) (DGK1), EC 2.7.4.12, 2.7.4.13, 2.7.4.8
   ATP + dGMP <=> ADP + dGDP  (cytosol)
   Genes: g.24961.CDS.876 or g.24961.CDS.876

45. Nucleoside-Diphosphate Kinase (ATP:dGDP) (NDPK5), EC 2.7.4.6
   ATP + dGDP <=> ADP + dGTP  (cytosol)
   Genes: g.24961.CDS.631

46. Nucleoside triphosphate tripolyhydrolase (NTPTP1), EC 3.1.5.1
   dGTP + H2O => Deoxyguanosine + triphosphate(5-)  (cytosol)
   Genes: g.24961.CDS.858

47. ATP:Deoxyguanosine 5-Phosphotransferase (r0456)
   ATP + Deoxyguanosine => ADP + dGMP + H+  (cytosol)

48. adenylate kinase (Inorganic triphosphate) (ADK2), EC 2.7.4.3
   AMP + triphosphate(5-) <=> ADP + Diphosphate  (cytosol)
   Genes: g.24961.CDS.2148

49. Ribonucleoside-Diphosphate Reductase (UDP) (RNDR4), EC 1.17.4.1
   Reduced thioredoxin + UDP => dUDP + H2O + Oxidized thioredoxin  (cytosol)
   Genes: g.24961.CDS.2487 and g.24961.CDS.2468 and g.24961.CDS.2256

50. Thymidine Kinase (ATP:Thymidine) (TMDK1), EC 2.7.1.145, 2.7.1.21
   ATP + Thymidine => ADP + dTMP + H+  (cytosol)
   Genes: g.24961.CDS.300

51. UMP Kinase (UMPK), EC 2.7.4.14, 2.7.4.22, 2.7.4.4
   ATP + UMP <=> ADP + UDP  (cytosol)
   Genes: 1160707.3.peg.42

52. Guanosine Aminohydrolase (r1384), EC 3.5.4.15
   Guanosine + H2O + H+ <=> Ammonium + xanthosine  (cytosol)
   Genes: g.24961.CDS.1539

53. ITPcytidine 5-phosphotransferase (CYTDK3)
   Cytidine + ITP(3-) => CMP + H+ + IDP(3-)  (cytosol)
   Genes: g.24961.CDS.112

54. Nucleoside-Diphosphate Kinase (ATP:IDP) (NDPK9), EC 2.7.4.6
   ATP + IDP(3-) <=> ADP + ITP(3-)  (cytosol)
   Genes: g.24961.CDS.631

Genes: g.24961.CDS.1468, 1160707.3.peg.2535, g.24961.CDS.2148, g.24961.CDS.1822, g.24961.CDS.609, g.24961.CDS.958, 1160707.3.peg.2423, 1160707.3.peg.2069, g.24961.CDS.334, g.24961.CDS.1335, g.24961.CDS.112, g.24961.CDS.876, g.24961.CDS.2476, g.24961.CDS.300, g.24961.CDS.2133, g.24961.CDS.238, 1160707.3.peg.2119, 1160707.3.peg.2684, g.24961.CDS.631, 1160707.3.peg.211, g.24961.CDS.858, g.24961.CDS.2256, g.24961.CDS.2487, g.24961.CDS.2468, g.24961.CDS.2715, 1160707.3.peg.42, g.24961.CDS.790, g.24961.CDS.1539